Phenylalanine, tyrosine and tryptophan biosynthesis in Nitrobacter winogradskyi (strain Nb-255 / ATCC 25391)
Subsystem of Path2Models BMID000000141943, a genome-scale metabolic model of Nitrobacter winogradskyi (strain Nb-255 / ATCC 25391). It holds 32 reactions and 36 genes.
The model assigns no subsystems; reactions are grouped by the KEGG pathway of their KEGG reaction, so a group may be only a fragment of its pathway. Arrows are two-way because the pipeline did not curate directions.

1. L-serine hydro-lyase [adding 1-C-(indol-3-yl)glycerol 3-phosphate; L-tryptophan and glyceraldehyde-3-phosphate-forming] (MNXR5139_i), EC 4.2.1.20
   H2O + D-glyceraldehyde 3-phosphate + L-tryptophan zwitterion <=> L-serine + (1S,2R)-1-C-(indol-3-yl)glycerol 3-phosphate(2-)  (intracellular)
   Genes: Nwi_0054 or Nwi_0055 or MetaCyc_GJEG_54_MONOMER or MetaCyc_GJEG_55_MONOMER

2. (1S,2R)-1-C-(indol-3-yl)glycerol 3-phosphate D-glyceraldehyde-3-phosphate-lyase (MNXR5141_i), EC 4.1.2.8, 4.2.1.20
   indole + D-glyceraldehyde 3-phosphate <=> (1S,2R)-1-C-(indol-3-yl)glycerol 3-phosphate(2-)  (intracellular)
   Genes: Nwi_0054 or MetaCyc_GJEG_54_MONOMER or MetaCyc_GJEG_55_MONOMER

3. 1-(2-Carboxyphenylamino)-1-deoxy-D-ribulose-5-phosphate carboxy-lyase(cyclizing) (MNXR3091_i), EC 4.1.1.48
   H(+) + 1-(2-carboxylatophenylamino)-1-deoxy-D-ribulose 5-phosphate(3-) <=> CO(2) + H2O + (1S,2R)-1-C-(indol-3-yl)glycerol 3-phosphate(2-)  (intracellular)
   Genes: Nwi_1838 or MetaCyc_GJEG_1873_MONOMER

4. prephenate hydro-lyase (decarboxylating; phenylpyruvate-forming) (MNXR4404_i), EC 1.3.1.12, 4.2.1.51, 4.2.1.91
   H(+) + prephenate <=> CO(2) + H2O + keto-phenylpyruvate  (intracellular)
   Genes: Nwi_0285 or MetaCyc_GJEG_291_MONOMER

5. L-arogenate hydro-lyase (decarboxylating; L-phenylalanine-forming) (MNXR8552_i), EC 4.2.1.51, 4.2.1.91
   H(+) + L-arogenate(1-) <=> CO(2) + H2O + L-phenylalanine  (intracellular)
   Genes: Nwi_0285

6. Prephenate:NAD+ oxidoreductase(decarboxylating) (MNXR4402_i), EC 1.3.1.12, 1.3.1.43, 1.3.1.52
   prephenate + NAD(+) <=> NADH(2-) + CO(2) + 3-(4-hydroxyphenyl)pyruvate  (intracellular)
   Genes: Nwi_0582 or MetaCyc_GJEG_599_MONOMER

7. L-tyrosine:2-oxoglutarate aminotransferase (MNXR32524_i), EC 2.6.1.1, 2.6.1.5, 2.6.1.57, 2.6.1.9
   2-oxoglutarate + L-tyrosine zwitterion <=> 3-(4-hydroxyphenyl)pyruvate + L-glutamate  (intracellular)
   Genes: Nwi_2980 or Nwi_0583

8. Prephenate:NADP+ oxidoreductase(decarboxylating) (MNXR4403_i), EC 1.3.1.13, 1.3.1.43
   CO(2) + 3-(4-hydroxyphenyl)pyruvate + NADPH <=> NADP(+) + prephenate  (intracellular)
   Genes: Nwi_0582

9. Shikimate:NADP+ 3-oxidoreductase (MNXR55917_i), EC 1.1.1.25, 1.1.1.282
   H(+) + NADPH + 3-Dehydroshikimate <=> NADP(+) + shikimate  (intracellular)
   Genes: Nwi_2977 or MetaCyc_GJEG_3029_MONOMER

10. L-arogenate:NADP+ oxidoreductase (MNXR8606_i), EC 1.3.1.43, 1.3.1.78, 1.3.1.79
   CO(2) + NADPH + L-tyrosine zwitterion <=> NADP(+) + L-arogenate(1-)  (intracellular)
   Genes: Nwi_0582

11. L-arogenate:NAD+ oxidoreductase (MNXR7251_i), EC 1.3.1.43, 1.3.1.79
   NADH(2-) + CO(2) + L-tyrosine zwitterion <=> L-arogenate(1-) + NAD(+)  (intracellular)
   Genes: Nwi_0582

12. L-phenylalanine:NAD+ oxidoreductase (deaminating) (MNXR7121_i), EC 1.4.1.20, 1.4.1.9
   H2O + NAD(+) + L-phenylalanine <=> H(+) + NADH(2-) + NH4(+) + keto-phenylpyruvate  (intracellular)
   Genes: Nwi_0583 or Nwi_2980

13. shikimate:NAD+ 3-oxidoreductase (MNXR56274_i), EC 1.1.1.-, 1.1.1.25, 1.1.1.282
   H(+) + NADH(2-) + 3-Dehydroshikimate <=> shikimate + NAD(+)  (intracellular)
   Genes: Nwi_2977

14. ATP:shikimate 3-phosphotransferase (MNXR4842_i), EC 2.7.1.71
   H(+) + 3-phosphoshikimate + ADP <=> ATP + shikimate  (intracellular)
   Genes: Nwi_0395 or MetaCyc_GJEG_402_MONOMER

15. Shikimate:pyrroloquinoline-quinone 3-oxidoreductase (MNXR59365_i), EC 1.1.5.8, 1.1.99.25
   3-Dehydroshikimate + pyrroloquinoline quinol(3-) <=> pyrroloquinoline quinone + shikimate  (intracellular)
   Genes: Nwi_2977

16. chorismate pyruvate-lyase (amino-accepting; anthranilate-forming) (MNXR729_i), EC 4.1.3.27
   H(+) + anthranilate + H2O + pyruvate <=> NH4(+) + chorismate(2-)  (intracellular)
   Genes: Nwi_2614

17. 5-O-(1-Carboxyvinyl)-3-phosphoshikimate phosphate-lyase (chorismate-forming) (MNXR1160_i), EC 4.2.3.5
   chorismate(2-) + phosphate <=> 5-O-(1-carboxylatovinyl)-3-phosphonatoshikimate  (intracellular)
   Genes: Nwi_0629 or MetaCyc_GJEG_647_MONOMER

18. Phosphoenolpyruvate:3-phosphoshikimate 5-O-(1-carboxyvinyl)-transferase (MNXR4464_i), EC 2.5.1.19
   3-phosphoshikimate + phosphoenolpyruvate <=> 5-O-(1-carboxylatovinyl)-3-phosphonatoshikimate + phosphate  (intracellular)
   Genes: Nwi_0209 or MetaCyc_GJEG_212_MONOMER

19. Chorismate pyruvate-lyase (amino-accepting) (MNXR32743_i), EC 4.1.3.27
   H(+) + anthranilate + pyruvate + L-glutamate <=> chorismate(2-) + L-glutamine zwitterion  (intracellular)
   Genes: Nwi_2614 or MetaCyc_GJEG_2663_MONOMER

20. Chorismate pyruvatemutase (MNXR1159_i), EC 5.4.99.5
   chorismate(2-) <=> prephenate  (intracellular)
   Genes: MetaCyc_GJEG_291_MONOMER

21. L-Phenylalanine:oxygen oxidoreductase (deaminating) (MNXR10200_i), EC 1.4.3.2
   H2O + dioxygen + L-phenylalanine <=> NH4(+) + keto-phenylpyruvate + hydrogen peroxide  (intracellular)
   Genes: Nwi_0583 or Nwi_2980

22. L-Tyrosine:oxygen oxidoreductase (deaminating) (MNXR14134_i), EC 1.4.3.2
   H(+) + H2O + dioxygen + L-tyrosine zwitterion <=> H(+) + NH4(+) + 3-(4-hydroxyphenyl)pyruvate + hydrogen peroxide  (intracellular)
   Genes: Nwi_0583 or Nwi_2980

23. L-tyrosine:pyruvate aminotransferase (MNXR18726_i), EC 2.6.1.58
   pyruvate + L-tyrosine zwitterion <=> 3-(4-hydroxyphenyl)pyruvate + L-alanine zwitterion  (intracellular)
   Genes: Nwi_0583 or Nwi_2980

24. L-phenylalanine:pyruvate aminotransferase (MNXR8072_i), EC 2.6.1.58
   pyruvate + L-phenylalanine <=> keto-phenylpyruvate + L-alanine zwitterion  (intracellular)
   Genes: Nwi_0583 or Nwi_2980

25. L-Phenylalanine:2-oxoglutarate aminotransferase (MNXR32168_i), EC 2.6.1.1, 2.6.1.24, 2.6.1.42, 2.6.1.5, 2.6.1.57, 2.6.1.58, 2.6.1.60, 2.6.1.7, 2.6.1.9
   2-oxoglutarate + L-phenylalanine <=> keto-phenylpyruvate + L-glutamate  (intracellular)
   Genes: Nwi_0583 or Nwi_2980 or MetaCyc_GJEG_83_MONOMER or MetaCyc_GJEG_1781_MONOMER or MetaCyc_GJEG_3032_MONOMER

26. L-serine hydro-lyase (adding indole; L-tryptophan-forming) (MNXR5140_i), EC 4.2.1.122, 4.2.1.20
   H2O + L-tryptophan zwitterion <=> indole + L-serine  (intracellular)
   Genes: Nwi_0055 or Nwi_0054 or MetaCyc_GJEG_54_MONOMER or MetaCyc_GJEG_55_MONOMER

27. Phosphoenolpyruvate:D-erythrose-4-phosphate C-(1-carboxyvinyl)transferase (phosphate hydrolysing, 2-carboxy-2-oxoethyl-forming) (MNXR1486_i), EC 2.5.1.54, 4.1.2.15
   H2O + D-erythrose 4-phosphate(2-) + phosphoenolpyruvate <=> 7-phospho-2-dehydro-3-deoxy-D-arabino-heptonate + phosphate  (intracellular)
   Genes: Nwi_1224 or MetaCyc_GJEG_1246_MONOMER

28. 2-Dehydro-3-deoxy-D-arabino-heptonate 7-phosphate phosphate-lyase (cyclyzing) (MNXR1594_i), EC 4.2.3.4, 4.6.1.3
   (-)-3-dehydroquinate + phosphate <=> 7-phospho-2-dehydro-3-deoxy-D-arabino-heptonate  (intracellular)
   Genes: Nwi_0396 or MetaCyc_GJEG_403_MONOMER

29. N-(5-Phospho-D-ribosyl)anthranilate:pyrophosphate phosphoribosyl-transferase (MNXR55047_i), EC 2.4.2.18
   anthranilate + 5-phosphoribosyl diphosphate <=> diphosphate(3-) + N-(5-phosphonato-beta-D-ribosyl)anthranilate  (intracellular)
   Genes: Nwi_1837 or MetaCyc_GJEG_1872_MONOMER

30. N-(5-Phospho-beta-D-ribosyl)anthranilate ketol-isomerase (MNXR4422_i), EC 5.3.1.24
   N-(5-phosphonato-beta-D-ribosyl)anthranilate <=> 1-(2-carboxylatophenylamino)-1-deoxy-D-ribulose 5-phosphate(3-)  (intracellular)
   Genes: Nwi_0056 or MetaCyc_GJEG_56_MONOMER

31. 3-Dehydroquinate hydro-lyase (MNXR55233_i), EC 4.2.1.10
   H2O + 3-Dehydroshikimate <=> (-)-3-dehydroquinate  (intracellular)
   Genes: Nwi_1751 or MetaCyc_GJEG_1784_MONOMER

32. 3-dehydroshikimate hydro-lyase (MNXR55234_i), EC 4.2.1.118
   3-Dehydroshikimate <=> H2O + 3,4-dihydroxybenzoate  (intracellular)
   Genes: Nwi_2298